One subsystem of agita_genomic (mishakula-group/Dechloromonas_agitata_GSM), a genome-scale metabolic model of an organism or community that the file does not name: 26 reactions and 2 genes.

reaction | equation | compartment | EC | gene rule | PMID
Glycerol:NAD+ oxidoreductase | NAD-c0 + Glycerol-c0 -> H+-c0 + NADH-c0 + D-Glyceraldehyde-c0 | cytosol | 1.1.1.21, 1.1.1.139 | NZ_KI912532_1_1578478_1579611 or NZ_KI912532_1_2258826_2259962 | - Closed in the default model.
Glycerol:NADP+ oxidoreductase | NADP-c0 + Glycerol-c0 <-> H+-c0 + NADPH-c0 + D-Glyceraldehyde-c0 | cytosol | 1.1.1.2 | NZ_KI912532_1_2258826_2259962 | -
xylitol:NADP+ oxidoreductase | NADP-c0 + Xylitol-c0 <-> H+-c0 + NADPH-c0 + Xylose-c0 | cytosol | 1.1.1.21, 1.1.1.139 | NZ_KI912532_1_2258826_2259962 | -
L-Arabitol:NAD+ 1-oxidoreductase | NAD-c0 + L-Lyxitol-c0 <-> H+-c0 + NADH-c0 + L-Arabinose | cytosol | 1.1.1.21, 1.1.1.139 | NZ_KI912532_1_2258826_2259962 | -
L-Arabitol:NADP+ 1-oxidoreductase | NADP-c0 + L-Lyxitol-c0 <-> H+-c0 + NADPH-c0 + L-Arabinose | cytosol | 1.1.1.21, 1.1.1.139 | NZ_KI912532_1_2258826_2259962 | -
D-Glucitol:NADP+ 1-oxidoreductase | NADP-c0 + Sorbitol-c0 <-> H+-c0 + D-Glucose-c0 + NADPH-c0 | cytosol | 1.1.1.21, 1.1.1.139 | NZ_KI912532_1_2258826_2259962 | -
(R)-Lactaldehyde:NAD+ oxidoreductase | NAD-c0 + D-Lactaldehyde-c0 <-> H+-c0 + NADH-c0 + 2-Oxopropanal-c0 | cytosol | 1.1.1.21, 1.1.1.139 | NZ_KI912532_1_2258826_2259962 | -
Lactaldehyde:NAD+ 1-oxidoreductase | NAD-c0 + L-Lactaldehyde-c0 <-> H+-c0 + NADH-c0 + 2-Oxopropanal-c0 | cytosol | 1.1.1.21, 1.1.1.139 | NZ_KI912532_1_2258826_2259962 | -
Propane-1,2-diol:NAD+ 1-oxidoreductase | NADP-c0 + 1,2-Propanediol <-> H+-c0 + NADPH-c0 + L-Lactaldehyde-c0 | cytosol | 1.1.1.21, 1.1.1.139 | NZ_KI912532_1_2258826_2259962 | -
Alditol:NADP+ 1-oxidoreductase | NADP-c0 + Alditol <-> H+-c0 + NADPH-c0 + Aldose | cytosol | 1.1.1.21, 1.1.1.139 | NZ_KI912532_1_2258826_2259962 | -
galactitol:NAD+ 1-oxidoreductase | H+-c0 + NADH-c0 + Galactose-c0 <-> NAD-c0 + Dulcose-c0 | cytosol | 1.1.1.21, 1.1.1.139 | NZ_KI912532_1_2258826_2259962 | -
galactitol:NADP+ 1-oxidoreductase | H+-c0 + NADPH-c0 + Galactose-c0 <-> NADP-c0 + Dulcose-c0 | cytosol | 1.1.1.21, 1.1.1.139 | NZ_KI912532_1_2258826_2259962 | -
galactitol:NAD+ 1-oxidoreductase | H+-c0 + NADH-c0 + beta D-Galactose-c0 <-> NAD-c0 + Dulcose-c0 | cytosol | 1.1.1.21, 1.1.1.139 | NZ_KI912532_1_2258826_2259962 | -
galactitol:NAD+ 1-oxidoreductase | H+-c0 + NADH-c0 + Galactose-c0 <-> NAD-c0 + Dulcose-c0 | cytosol | 1.1.1.21, 1.1.1.139 | NZ_KI912532_1_2258826_2259962 | -
galactitol:NADP+ 1-oxidoreductase | H+-c0 + NADPH-c0 + beta D-Galactose-c0 <-> NADP-c0 + Dulcose-c0 | cytosol | 1.1.1.21, 1.1.1.139 | NZ_KI912532_1_2258826_2259962 | -
galactitol:NADP+ 1-oxidoreductase | H+-c0 + NADPH-c0 + Galactose-c0 <-> NADP-c0 + Dulcose-c0 | cytosol | 1.1.1.21, 1.1.1.139 | NZ_KI912532_1_2258826_2259962 | -
xylitol:NADP+ oxidoreductase | NADP-c0 + Xylitol-c0 <-> H+-c0 + NADPH-c0 + alpha-D-Xylose | cytosol | 1.1.1.21, 1.1.1.139 | NZ_KI912532_1_2258826_2259962 | -
xylitol:NADP+ oxidoreductase | NADP-c0 + Xylitol-c0 <-> H+-c0 + NADPH-c0 + beta-D-Xylose | cytosol | 1.1.1.21, 1.1.1.139 | NZ_KI912532_1_2258826_2259962 | -
L-Arabitol:NAD+ 1-oxidoreductase | NAD-c0 + L-Lyxitol-c0 <-> H+-c0 + NADH-c0 + beta-L-Arabinose | cytosol | 1.1.1.21, 1.1.1.139 | NZ_KI912532_1_2258826_2259962 | -
L-Arabitol:NADP+ 1-oxidoreductase | NADP-c0 + L-Lyxitol-c0 <-> H+-c0 + NADPH-c0 + beta-L-Arabinose | cytosol | 1.1.1.21, 1.1.1.139 | NZ_KI912532_1_2258826_2259962 | -
L-Arabitol:NAD+ 1-oxidoreductase | NAD-c0 + L-Lyxitol-c0 <-> H+-c0 + NADH-c0 + alpha-L-Arabinose | cytosol | 1.1.1.21, 1.1.1.139 | NZ_KI912532_1_2258826_2259962 | -
L-Arabitol:NADP+ 1-oxidoreductase | NADP-c0 + L-Lyxitol-c0 <-> H+-c0 + NADPH-c0 + alpha-L-Arabinose | cytosol | 1.1.1.21, 1.1.1.139 | NZ_KI912532_1_2258826_2259962 | -
Lactaldehyde:NAD+ 1-oxidoreductase | NAD-c0 + L-Lactaldehyde-c0 <-> H+-c0 + NADH-c0 + 2-Oxopropanal-c0 | cytosol | 1.1.1.21, 1.1.1.139 | NZ_KI912532_1_2258826_2259962 | -
Propane-1,2-diol:NAD+ 1-oxidoreductase | NADP-c0 + (S)-Propane-1,2-diol-c0 <-> H+-c0 + NADPH-c0 + L-Lactaldehyde-c0 | cytosol | 1.1.1.21, 1.1.1.139 | NZ_KI912532_1_2258826_2259962 | -
Propane-1,2-diol:NAD+ 1-oxidoreductase | NADP-c0 + (R)-1,2-Propanediol-c0 -> H+-c0 + NADPH-c0 + D-Lactaldehyde-c0 | cytosol | 1.1.1.21, 1.1.1.139 | NZ_KI912532_1_2258826_2259962 | - Closed in the default model.
Alditol:NAD+ 1-oxidoreductase | NAD-c0 + Alditol -> H+-c0 + NADH-c0 + Aldose | cytosol | 1.1.1.21, 1.1.1.139 | NZ_KI912532_1_2258826_2259962 | - Closed in the default model.

Genes: NZ_KI912532_1_1578478_1579611, NZ_KI912532_1_2258826_2259962

Subsystem: D-galactose degradation IV